A KEGG organism pathway
Organism: Rhizobium johnstonii (Prokaryotes > Bacteria > Alphaproteobacteria > Rhizobium) (part 1 of 3)
Genes are placed on KEGG's reference pathway by orthology. The organism may not use every step.

Reaction sequence 1
(1) Pyruvate <=> (S)-2-Acetolactate. (S)-2-Acetolactate + CO2 <=> 2 Pyruvate (R00226, EC 2.2.1.6). Catalysed by acetolactate synthase I/II/III large subunit: ilvI (RL2442), ilvI (RL3245), ilvG (RL3338), pRL100055, budB (pRL120271); acetolactate synthase I/III small subunit: ilvH (RL3244).
(2) (S)-2-Acetolactate <=> 3-Hydroxy-3-methyl-2-oxobutanoic acid (R05071, EC 1.1.1.86). Catalysed by ketol-acid reductoisomerase: ilvC (RL3205).
(3) 3-Hydroxy-3-methyl-2-oxobutanoic acid <=> (R)-2,3-Dihydroxy-3-methylbutanoate. (R)-2,3-Dihydroxy-3-methylbutanoate + NADP+ <=> 3-Hydroxy-3-methyl-2-oxobutanoic acid + NADPH + H+ (R04440, EC 1.1.1.86). Catalysed by ketol-acid reductoisomerase: ilvC.
- Alternative to steps 2-3: (S)-2-Acetolactate => (R)-2,3-Dihydroxy-3-methylbutanoate. (R)-2,3-Dihydroxy-3-methylbutanoate + NADP+ <=> (S)-2-Acetolactate + NADPH + H+ (R04439, EC 1.1.1.86). Catalysed by ketol-acid reductoisomerase: ilvC.
(4) (R)-2,3-Dihydroxy-3-methylbutanoate <=> 3-Methyl-2-oxobutanoic acid. (R)-2,3-Dihydroxy-3-methylbutanoate <=> 3-Methyl-2-oxobutanoic acid + H2O (R04441, EC 4.2.1.9). Catalysed by dihydroxy-acid dehydratase: ilvD1 (RL1803).
(5) 3-Methyl-2-oxobutanoic acid <=> L-Valine. L-Valine + 2-Oxoglutarate <=> 3-Methyl-2-oxobutanoic acid + L-Glutamate (R01214, EC 2.6.1.42). Catalysed by branched-chain amino acid aminotransferase: ilvE (RL1326), ilvE1 (RL3200).
(6) New starting compound: 2-Oxobutanoate <=> (S)-2-Aceto-2-hydroxybutanoate. Pyruvate + 2-Oxobutanoate <=> (S)-2-Aceto-2-hydroxybutanoate + CO2 (R08648, EC 2.2.1.6). Catalysed by acetolactate synthase I/II/III large subunit: ilvI, ilvG, pRL100055, budB; acetolactate synthase I/III small subunit: ilvH.
(7) (S)-2-Aceto-2-hydroxybutanoate <=> (R)-3-Hydroxy-3-methyl-2-oxopentanoate (R05069, EC 1.1.1.86). Catalysed by ketol-acid reductoisomerase: ilvC.
(8) (R)-3-Hydroxy-3-methyl-2-oxopentanoate <=> (R)-2,3-Dihydroxy-3-methylpentanoate. (R)-2,3-Dihydroxy-3-methylpentanoate + NADP+ <=> (R)-3-Hydroxy-3-methyl-2-oxopentanoate + NADPH + H+ (R05068, EC 1.1.1.86). Catalysed by ketol-acid reductoisomerase: ilvC.
(9) (R)-2,3-Dihydroxy-3-methylpentanoate <=> (S)-3-Methyl-2-oxopentanoic acid. (R)-2,3-Dihydroxy-3-methylpentanoate <=> (S)-3-Methyl-2-oxopentanoic acid + H2O (R05070, EC 4.2.1.9). Catalysed by dihydroxy-acid dehydratase: ilvD1.
(10) (S)-3-Methyl-2-oxopentanoic acid <=> L-Isoleucine. L-Isoleucine + 2-Oxoglutarate <=> (S)-3-Methyl-2-oxopentanoic acid + L-Glutamate (R02199, EC 2.6.1.42). Catalysed by branched-chain amino acid aminotransferase: ilvE, ilvE1.

Reaction sequence 2
(1) 5-Phospho-alpha-D-ribose 1-diphosphate <=> 1-(5-Phospho-D-ribosyl)-ATP. 1-(5-Phospho-D-ribosyl)-ATP + Diphosphate <=> ATP + 5-Phospho-alpha-D-ribose 1-diphosphate (R01071, EC 2.4.2.17). Catalysed by ATP phosphoribosyltransferase: hisG (RL0879); ATP phosphoribosyltransferase regulatory subunit: hisZ (RL0878).
(2) 1-(5-Phospho-D-ribosyl)-ATP <=> Phosphoribosyl-AMP. 1-(5-Phospho-D-ribosyl)-ATP + H2O <=> Phosphoribosyl-AMP + Diphosphate (R04035, EC 3.6.1.31). Catalysed by phosphoribosyl-ATP pyrophosphohydrolase: RL0041.
(3) Phosphoribosyl-AMP <=> 5-(5-Phospho-D-ribosylaminoformimino)-1-(5-phosphoribosyl)-imidazole-4-carboxamide. Phosphoribosyl-AMP + H2O <=> 5-(5-Phospho-D-ribosylaminoformimino)-1-(5-phosphoribosyl)-imidazole-4-carboxamide (R04037, EC 3.5.4.19). Catalysed by phosphoribosyl-AMP cyclohydrolase: hisI (RL2532).
(4) 5-(5-Phospho-D-ribosylaminoformimino)-1-(5-phosphoribosyl)-imidazole-4-carboxamide <=> N-(5'-Phospho-D-1'-ribulosylformimino)-5-amino-1-(5''-phospho-D-ribosyl)-4-imidazolecarboxamide (R04640, EC 5.3.1.16). Catalysed by phosphoribosylformimino-5-aminoimidazole carboxamide ribotide isomerase: hisA (RL0043).
(5) N-(5'-Phospho-D-1'-ribulosylformimino)-5-amino-1-(5''-phospho-D-ribosyl)-4-imidazolecarboxamide <=> D-erythro-1-(Imidazol-4-yl)glycerol 3-phosphate. N-(5'-Phospho-D-1'-ribulosylformimino)-5-amino-1-(5''-phospho-D-ribosyl)-4-imidazolecarboxamide + L-Glutamine <=> D-erythro-1-(Imidazol-4-yl)glycerol 3-phosphate + 1-(5'-Phosphoribosyl)-5-amino-4-imidazolecarboxamide + L-Glutamate (R04558, EC 4.3.2.10). Catalysed by imidazole glycerol-phosphate synthase subunit HisF: hisF (RL0042), RL0819; imidazole glycerol-phosphate synthase subunit HisH: hisH (RL0046), hisH2 (RL0820).
(6) D-erythro-1-(Imidazol-4-yl)glycerol 3-phosphate <=> 3-(Imidazol-4-yl)-2-oxopropyl phosphate. D-erythro-1-(Imidazol-4-yl)glycerol 3-phosphate <=> 3-(Imidazol-4-yl)-2-oxopropyl phosphate + H2O (R03457, EC 4.2.1.19). Catalysed by imidazoleglycerol-phosphate dehydratase: hisB (RL0048).
(7) 3-(Imidazol-4-yl)-2-oxopropyl phosphate <=> L-Histidinol phosphate. L-Histidinol phosphate + 2-Oxoglutarate <=> 3-(Imidazol-4-yl)-2-oxopropyl phosphate + L-Glutamate (R03243, EC 2.6.1.9). Catalysed by histidinol-phosphate aminotransferase: hisC3 (RL1482), hisC1 (RL4338), hisC2 (RL4629).
(8) L-Histidinol phosphate <=> L-Histidinol. L-Histidinol phosphate + H2O <=> L-Histidinol + Orthophosphate (R03013, EC 3.1.3.15). Catalysed by histidinol-phosphatase: RL4091.
(9) L-Histidinol <=> L-Histidinal. L-Histidinol + NAD+ <=> L-Histidinal + NADH + H+ (R03012, EC 1.1.1.23). Catalysed by histidinol dehydrogenase: hisD1 (RL0613).
(10) L-Histidinal <=> L-Histidine. L-Histidinal + H2O + NAD+ <=> L-Histidine + NADH + H+ (R01163, EC 1.1.1.23). Catalysed by histidinol dehydrogenase: hisD1.

Reaction sequence 3
(1) Phosphoenolpyruvate + D-Erythrose 4-phosphate <=> 2-Dehydro-3-deoxy-D-arabino-heptonate 7-phosphate. Phosphoenolpyruvate + D-Erythrose 4-phosphate + H2O <=> 2-Dehydro-3-deoxy-D-arabino-heptonate 7-phosphate + Orthophosphate (R01826, EC 2.5.1.54). Catalysed by 3-deoxy-7-phosphoheptulonate synthase: aroG (RL2686), RL2692.
(2) 2-Dehydro-3-deoxy-D-arabino-heptonate 7-phosphate <=> 3-Dehydroquinate. 2-Dehydro-3-deoxy-D-arabino-heptonate 7-phosphate <=> 3-Dehydroquinate + Orthophosphate (R03083, EC 4.2.3.4). Catalysed by 3-dehydroquinate synthase: aroB (RL4352).
(3) 3-Dehydroquinate <=> 3-Dehydroshikimate. 3-Dehydroquinate <=> 3-Dehydroshikimate + H2O (R03084, EC 4.2.1.10). Catalysed by 3-dehydroquinate dehydratase II: RL2090, pRL110076.
(4) 3-Dehydroshikimate <=> Shikimate. Shikimate + NADP+ <=> 3-Dehydroshikimate + NADPH + H+ (R02413, EC 1.1.1.25). Catalysed by shikimate dehydrogenase: RL0003, aroE (RL2845).
(5) Shikimate <=> Shikimate 3-phosphate. ATP + Shikimate <=> ADP + Shikimate 3-phosphate (R02412, EC 2.7.1.71). Catalysed by shikimate kinase: aroK (RL4353).
(6) Shikimate 3-phosphate <=> 5-O-(1-Carboxyvinyl)-3-phosphoshikimate. Phosphoenolpyruvate + Shikimate 3-phosphate <=> Orthophosphate + 5-O-(1-Carboxyvinyl)-3-phosphoshikimate (R03460, EC 2.5.1.19). Catalysed by 3-phosphoshikimate 1-carboxyvinyltransferase: aroA1 (RL0108), aroA2 (RL0945).
(7) 5-O-(1-Carboxyvinyl)-3-phosphoshikimate <=> Chorismate. 5-O-(1-Carboxyvinyl)-3-phosphoshikimate <=> Chorismate + Orthophosphate (R01714, EC 4.2.3.5). Catalysed by chorismate synthase: aroC (RL1007).

Reaction sequence 4
(1) Chorismate <=> Anthranilate. Chorismate + Ammonia <=> Anthranilate + Pyruvate + H2O (R00985, EC 4.1.3.27). Catalysed by anthranilate synthase: trpE (RL3521). Alternatively: Chorismate + L-Glutamine <=> Anthranilate + Pyruvate + L-Glutamate (R00986, EC 4.1.3.27). Catalysed by anthranilate synthase: trpE.
(2) Anthranilate <=> N-(5-Phospho-D-ribosyl)anthranilate. N-(5-Phospho-D-ribosyl)anthranilate + Diphosphate <=> Anthranilate + 5-Phospho-alpha-D-ribose 1-diphosphate (R01073, EC 2.4.2.18). Catalysed by anthranilate phosphoribosyltransferase: trpD (RL2493).
(3) N-(5-Phospho-D-ribosyl)anthranilate <=> 1-(2-Carboxyphenylamino)-1-deoxy-D-ribulose 5-phosphate (R03509, EC 5.3.1.24). Catalysed by phosphoribosylanthranilate isomerase: RL0020.
(4) 1-(2-Carboxyphenylamino)-1-deoxy-D-ribulose 5-phosphate <=> Indoleglycerol phosphate. 1-(2-Carboxyphenylamino)-1-deoxy-D-ribulose 5-phosphate <=> Indoleglycerol phosphate + CO2 + H2O (R03508, EC 4.1.1.48). Catalysed by indole-3-glycerol phosphate synthase: trpC (RL2494).
(5) Indoleglycerol phosphate <=> L-Tryptophan. L-Serine + Indoleglycerol phosphate <=> L-Tryptophan + D-Glyceraldehyde 3-phosphate + H2O (R02722, EC 4.2.1.20). Catalysed by tryptophan synthase alpha chain: trpA (RL0022); tryptophan synthase beta chain: trpB (RL0021).

Reaction sequence 5
(1) Acetyl-CoA + Oxaloacetate <=> Citrate. Citrate + CoA <=> Acetyl-CoA + H2O + Oxaloacetate (R00351, EC 2.3.3.1). Catalysed by citrate synthase: ccsA (RL2234), gltA2 (RL2508), citZ (RL2509).
(2) Citrate <=> cis-Aconitate. Citrate <=> cis-Aconitate + H2O (R01325, EC 4.2.1.3). Catalysed by aconitate hydratase: acnA (RL4536).
(3) cis-Aconitate <=> Isocitrate. Isocitrate <=> cis-Aconitate + H2O (R01900, EC 4.2.1.3). Catalysed by aconitate hydratase: acnA.
(4) Isocitrate <=> Glyoxylate. Isocitrate <=> Succinate + Glyoxylate (R00479, EC 4.1.3.1). Catalysed by isocitrate/methylisocitrate lyase: aceA (RL0761).
(5) Acetyl-CoA + Glyoxylate <=> (S)-Malate. (S)-Malate + CoA <=> Acetyl-CoA + H2O + Glyoxylate (R00472, EC 2.3.3.9). Catalysed by malate synthase: glcB (RL0054).
(6) (S)-Malate <=> Oxaloacetate. (S)-Malate + NAD+ <=> Oxaloacetate + NADH + H+ (R00342, EC 1.1.1.37). Catalysed by malate dehydrogenase: mdh (RL4439).

Reaction sequence 6
(1) L-Aspartate <=> 4-Phospho-L-aspartate. ATP + L-Aspartate <=> ADP + 4-Phospho-L-aspartate (R00480, EC 2.7.2.4). Catalysed by aspartate kinase: aspC (RL4284).
(2) 4-Phospho-L-aspartate <=> L-Aspartate 4-semialdehyde. L-Aspartate 4-semialdehyde + Orthophosphate + NADP+ <=> 4-Phospho-L-aspartate + NADPH + H+ (R02291, EC 1.2.1.11). Catalysed by aspartate-semialdehyde dehydrogenase: asd (RL4715).
(3) L-Aspartate 4-semialdehyde <=> L-Homoserine. L-Homoserine + NAD+ <=> L-Aspartate 4-semialdehyde + NADH + H+ (R01773, EC 1.1.1.3). Catalysed by homoserine dehydrogenase: hom1 (RL2097), hom2 (pRL80071). Alternatively: L-Homoserine + NADP+ <=> L-Aspartate 4-semialdehyde + NADPH + H+ (R01775, EC 1.1.1.3). Catalysed by homoserine dehydrogenase: hom1, hom2.
(4) L-Homoserine <=> O-Phospho-L-homoserine. ATP + L-Homoserine <=> ADP + O-Phospho-L-homoserine (R01771, EC 2.7.1.39). Catalysed by homoserine kinase type II: thrB (RL1031).
(5) O-Phospho-L-homoserine <=> L-Threonine. O-Phospho-L-homoserine + H2O <=> L-Threonine + Orthophosphate (R01466, EC 4.2.3.1). Catalysed by threonine synthase: thrC (RL1062).

Reaction sequence 7
(1) D-Glucose 1-phosphate <=> ADP-glucose. ATP + D-Glucose 1-phosphate <=> Diphosphate + ADP-glucose (R00948, EC 2.7.7.27). Catalysed by glucose-1-phosphate adenylyltransferase: glgC (RL4116).
(2) ADP-glucose <=> Amylose. ADP-glucose + Amylose <=> ADP + Amylose (R02421, EC 2.4.1.21). Catalysed by starch synthase: glgA (RL4117).
(3) Amylose <=> Starch (R02110, EC 2.4.1.18). Catalysed by 1,4-alpha-glucan branching enzyme: RL2413, glgB1 (RL4115), glgB2 (pRL120710), pRL120722.
(4) Starch <=> Maltodextrin. Starch + n H2O <=> (n+1) Maltodextrin (R11261, EC 3.2.1.68). Catalysed by isoamylase: treX (pRL110304).
(5) Maltodextrin <=> 1-alpha-D-[(1->4)-alpha-D-Glucosyl](n-1)-alpha-D-glucopyranoside (R01824, EC 5.4.99.15). Catalysed by (1->4)-alpha-D-glucan 1-alpha-D-glucosylmutase: treY (pRL110011).
(6) 1-alpha-D-[(1->4)-alpha-D-Glucosyl](n-1)-alpha-D-glucopyranoside <=> alpha,alpha-Trehalose. 1-alpha-D-[(1->4)-alpha-D-Glucosyl](n-1)-alpha-D-glucopyranoside + H2O <=> alpha,alpha-Trehalose + Maltodextrin (R11256, EC 3.2.1.141). Catalysed by maltooligosyltrehalose trehalohydrolase: pRL120722.

Reaction sequence 8
(1) 3-Methyl-2-oxobutanoic acid + Acetyl-CoA <=> alpha-Isopropylmalate. alpha-Isopropylmalate + CoA <=> Acetyl-CoA + 3-Methyl-2-oxobutanoic acid + H2O (R01213, EC 2.3.3.13). Catalysed by 2-isopropylmalate synthase: leuA2 (RL1538), leuA1 (RL3513).
(2) alpha-Isopropylmalate <=> (2R,3S)-3-Isopropylmalate. alpha-Isopropylmalate <=> 2-Isopropylmaleate + H2O (R03968, EC 4.2.1.33). Catalysed by 3-isopropylmalate/(R)-2-methylmalate dehydratase large subunit: RL4555; 3-isopropylmalate/(R)-2-methylmalate dehydratase small subunit: leuD (RL4705). Then: (2R,3S)-3-Isopropylmalate <=> 2-Isopropylmaleate + H2O (R04001, EC 4.2.1.33). Catalysed by 3-isopropylmalate/(R)-2-methylmalate dehydratase large subunit: RL4555; 3-isopropylmalate/(R)-2-methylmalate dehydratase small subunit: leuD.
(3) (2R,3S)-3-Isopropylmalate => 4-Methyl-2-oxopentanoate. (2R,3S)-3-Isopropylmalate + NAD+ <=> (2S)-2-Isopropyl-3-oxosuccinate + NADH + H+ (R04426, EC 1.1.1.85). Catalysed by 3-isopropylmalate dehydrogenase: leuB (RL4707). Then: 4-Methyl-2-oxopentanoate + CO2 <=> (2S)-2-Isopropyl-3-oxosuccinate (R01652). Non-enzymatic.

Reaction sequence 9
(1) D-Glucose 1-phosphate <=> dTDP-glucose. dTTP + D-Glucose 1-phosphate <=> Diphosphate + dTDP-glucose (R02328, EC 2.7.7.24). Catalysed by glucose-1-phosphate thymidylyltransferase: RL0795, rmlA (RL1623).
(2) dTDP-glucose <=> dTDP-4-oxo-6-deoxy-D-glucose. dTDP-glucose <=> dTDP-4-oxo-6-deoxy-D-glucose + H2O (R06513, EC 4.2.1.46). Catalysed by dTDP-glucose 4,6-dehydratase: rffG (RL1625).
(3) dTDP-4-oxo-6-deoxy-D-glucose <=> dTDP-4-dehydro-beta-L-rhamnose (R06514, EC 5.1.3.13). Catalysed by dTDP-4-dehydrorhamnose 3,5-epimerase: RL0243, rmlC (RL1626).
(4) dTDP-4-dehydro-beta-L-rhamnose <=> dTDP-L-rhamnose. dTDP-L-rhamnose + NADP+ <=> dTDP-4-dehydro-beta-L-rhamnose + NADPH + H+ (R02777, EC 1.1.1.133). Catalysed by dTDP-4-dehydrorhamnose reductase: rfbD (RL1624).

Reaction sequence 10
(1) Chorismate <=> Prephenate (R01715, EC 5.4.99.5). Catalysed by chorismate mutase: RL4548.
(2) Prephenate <=> Phenylpyruvate. Prephenate <=> Phenylpyruvate + H2O + CO2 (R01373, EC 4.2.1.51). Catalysed by prephenate dehydratase: RL0139.
(3) Phenylpyruvate <=> L-Phenylalanine. L-Phenylalanine + 2-Oxoglutarate <=> Phenylpyruvate + L-Glutamate (R00694, EC 2.6.1.1, 2.6.1.57, 2.6.1.9). Catalysed by aspartate aminotransferase: aatA (RL3443), aatA2 (pRL100431), aatA3 (pRL120409); histidinol-phosphate aminotransferase: hisC3, hisC1, hisC2; aromatic-amino-acid transaminase: aspC (RL4471), pRL100056.

Reaction sequence 11
(1) Chorismate <=> Prephenate. Reaction R01715 (RL4548), as in step 1 of reaction sequence 10.
(2) Prephenate <=> L-Arogenate. Oxaloacetate + L-Arogenate <=> L-Aspartate + Prephenate (R01731, EC 2.6.1.57). Catalysed by aromatic-amino-acid transaminase: aspC, pRL100056.
(3) L-Arogenate <=> L-Tyrosine. L-Arogenate + NAD+ <=> L-Tyrosine + CO2 + NADH + H+ (R00732, EC 1.3.1.43). Catalysed by cyclohexadieny/prephenate dehydrogenase: tyrC (RL4337).

Reaction sequence 12
(1) L-Serine <=> O-Acetyl-L-serine. L-Serine + Acetyl-CoA <=> O-Acetyl-L-serine + CoA (R00586, EC 2.3.1.30). Catalysed by serine O-acetyltransferase: cysE1 (RL2209), cysE2 (RL4152).
(2) O-Acetyl-L-serine + Hydrogen sulfide <=> L-Cysteine. O-Acetyl-L-serine + Hydrogen sulfide <=> L-Cysteine + Acetate (R00897, EC 2.5.1.47). Catalysed by cysteine synthase: cysK (RL0340), cysB (RL1979).

Reaction sequence 13 (genes listed for only part of it)
(1) L-Glutamate <=> L-Glutamyl-tRNA(Glu). tRNA(Glu) + L-Glutamate + ATP <=> L-Glutamyl-tRNA(Glu) + Diphosphate + AMP (R05578, EC 6.1.1.17). Catalysed by glutamyl-tRNA synthetase: gltX (RL4184).
(2) L-Glutamyl-tRNA(Glu) <=> (S)-4-Amino-5-oxopentanoate. Reaction R04109. No gene is listed for this step.
(3) (S)-4-Amino-5-oxopentanoate <=> 5-Aminolevulinate. 5-Aminolevulinate <=> (S)-4-Amino-5-oxopentanoate (R02272, EC 5.4.3.8). Catalysed by glutamate-1-semialdehyde 2,1-aminomutase: optG (RL4477).
(4) 5-Aminolevulinate <=> Porphobilinogen. 2 5-Aminolevulinate <=> Porphobilinogen + 2 H2O (R00036, EC 4.2.1.24). Catalysed by porphobilinogen synthase: hemB (RL1616).
(5) Porphobilinogen <=> Hydroxymethylbilane. 4 Porphobilinogen + H2O <=> Hydroxymethylbilane + 4 Ammonia (R00084, EC 2.5.1.61). Catalysed by hydroxymethylbilane synthase: hemC (RL4495).
(6) Hydroxymethylbilane <=> Uroporphyrinogen III. Hydroxymethylbilane <=> Uroporphyrinogen III + H2O (R03165, EC 4.2.1.75). Catalysed by uroporphyrinogen-III synthase: RL4496.
(7) Uroporphyrinogen III <=> Coproporphyrinogen III. Uroporphyrinogen III <=> Coproporphyrinogen III + 4 CO2 (R03197, EC 4.1.1.37). Catalysed by uroporphyrinogen decarboxylase: hemE (RL4742).
(8) Coproporphyrinogen III <=> Protoporphyrinogen IX. Coproporphyrinogen III + Oxygen <=> Protoporphyrinogen IX + 2 CO2 + 2 H2O (R03220, EC 1.3.3.3). Catalysed by coproporphyrinogen III oxidase: hemF (RL3494). Alternatively: Coproporphyrinogen III + 2 S-Adenosyl-L-methionine <=> Protoporphyrinogen IX + 2 CO2 + 2 L-Methionine + 2 5'-Deoxyadenosine (R06895, EC 1.3.98.3). Catalysed by oxygen-independent coproporphyrinogen III oxidase: hemN1 (pRL90023).
(9) Protoporphyrinogen IX => Protoporphyrin. Protoporphyrinogen IX + 3 Acceptor <=> Protoporphyrin + 3 Reduced acceptor (R12605, EC 1.3.99.-). Catalysed by protoporphyrinogen IX oxidase: RL4741.
(10) Protoporphyrin <=> Heme. Protoporphyrin + Fe2+ <=> Heme + 2 H+ (R00310, EC 4.98.1.1). Catalysed by protoporphyrin/coproporphyrin ferrochelatase: hemH (RL4076).

Reaction sequence 14 (genes listed for only part of it)
(1) GTP <=> 2,5-Diamino-6-(5-phospho-D-ribosylamino)pyrimidin-4(3H)-one. GTP + 4 H2O <=> Formate + 2,5-Diamino-6-(5-phospho-D-ribosylamino)pyrimidin-4(3H)-one + 2 Orthophosphate (R00425, EC 3.5.4.25). Catalysed by 3,4-dihydroxy 2-butanone 4-phosphate synthase / GTP cyclohydrolase II: ribA (RL1006).
(2) 2,5-Diamino-6-(5-phospho-D-ribosylamino)pyrimidin-4(3H)-one <=> 5-Amino-6-(5'-phosphoribosylamino)uracil. 2,5-Diamino-6-(5-phospho-D-ribosylamino)pyrimidin-4(3H)-one + H2O <=> 5-Amino-6-(5'-phosphoribosylamino)uracil + Ammonia (R03459, EC 3.5.4.26). Catalysed by diaminohydroxyphosphoribosylaminopyrimidine deaminase / 5-amino-6-(5-phosphoribosylamino)uracil reductase: ribG (RL1621).
(3) 5-Amino-6-(5'-phosphoribosylamino)uracil <=> 5-Amino-6-(5'-phospho-D-ribitylamino)uracil. 5-Amino-6-(5'-phospho-D-ribitylamino)uracil + NADP+ <=> 5-Amino-6-(5'-phosphoribosylamino)uracil + NADPH + H+ (R03458, EC 1.1.1.193). Catalysed by diaminohydroxyphosphoribosylaminopyrimidine deaminase / 5-amino-6-(5-phosphoribosylamino)uracil reductase: ribG.
(4) 5-Amino-6-(5'-phospho-D-ribitylamino)uracil <=> 5-Amino-6-(1-D-ribitylamino)uracil. Reaction R07280. No gene is listed for this step.
(5) New starting compound: D-Ribulose 5-phosphate <=> L-3,4-Dihydroxybutan-2-one 4-phosphate. D-Ribulose 5-phosphate <=> L-3,4-Dihydroxybutan-2-one 4-phosphate + Formate (R07281, EC 4.1.99.12). Catalysed by 3,4-dihydroxy 2-butanone 4-phosphate synthase: ribA1 (RL2726); 3,4-dihydroxy 2-butanone 4-phosphate synthase / GTP cyclohydrolase II: ribA.
(6) 5-Amino-6-(1-D-ribitylamino)uracil + L-3,4-Dihydroxybutan-2-one 4-phosphate <=> 6,7-Dimethyl-8-(D-ribityl)lumazine. 5-Amino-6-(1-D-ribitylamino)uracil + L-3,4-Dihydroxybutan-2-one 4-phosphate <=> 6,7-Dimethyl-8-(D-ribityl)lumazine + 2 H2O + Orthophosphate (R04457, EC 2.5.1.78). Catalysed by 6,7-dimethyl-8-ribityllumazine synthase: ribH1 (RL1632), ribH2 (RL3153).
(7) 6,7-Dimethyl-8-(D-ribityl)lumazine <=> Riboflavin. 2 6,7-Dimethyl-8-(D-ribityl)lumazine <=> Riboflavin + 5-Amino-6-(1-D-ribitylamino)uracil (R00066, EC 2.5.1.9). Catalysed by riboflavin synthase: ribC (RL1622).
(8) Riboflavin <=> FMN. ATP + Riboflavin <=> ADP + FMN (R00549, EC 2.7.1.26). Catalysed by riboflavin kinase / FMN adenylyltransferase: ribF (RL0886).
(9) FMN <=> FAD. ATP + FMN <=> Diphosphate + FAD (R00161, EC 2.7.7.2). Catalysed by riboflavin kinase / FMN adenylyltransferase: ribF.

Reaction sequence 15 (genes listed for only part of it)
(1) D-Glyceraldehyde 3-phosphate + Pyruvate <=> 1-Deoxy-D-xylulose 5-phosphate. Pyruvate + D-Glyceraldehyde 3-phosphate <=> 1-Deoxy-D-xylulose 5-phosphate + CO2 (R05636, EC 2.2.1.7). Catalysed by 1-deoxy-D-xylulose-5-phosphate synthase: dxs (RL0973).
(2) 1-Deoxy-D-xylulose 5-phosphate <=> 2-C-Methyl-D-erythritol 4-phosphate. 2-C-Methyl-D-erythritol 4-phosphate + NADP+ <=> 1-Deoxy-D-xylulose 5-phosphate + NADPH + H+ (R05688, EC 1.1.1.267). Catalysed by 1-deoxy-D-xylulose-5-phosphate reductoisomerase: dxr (RL4372).
(3) 2-C-Methyl-D-erythritol 4-phosphate <=> 4-(Cytidine 5'-diphospho)-2-C-methyl-D-erythritol. 2-C-Methyl-D-erythritol 4-phosphate + CTP <=> 4-(Cytidine 5'-diphospho)-2-C-methyl-D-erythritol + Diphosphate (R05633, EC 2.7.7.60). Catalysed by 2-C-methyl-D-erythritol 4-phosphate cytidylyltransferase / 2-C-methyl-D-erythritol 2,4-cyclodiphosphate synthase: ispDF (RL2254).
(4) 4-(Cytidine 5'-diphospho)-2-C-methyl-D-erythritol <=> 2-Phospho-4-(cytidine 5'-diphospho)-2-C-methyl-D-erythritol. 4-(Cytidine 5'-diphospho)-2-C-methyl-D-erythritol + ATP <=> 2-Phospho-4-(cytidine 5'-diphospho)-2-C-methyl-D-erythritol + ADP (R05634, EC 2.7.1.148). Catalysed by 4-diphosphocytidyl-2-C-methyl-D-erythritol kinase: RL0935.
(5) 2-Phospho-4-(cytidine 5'-diphospho)-2-C-methyl-D-erythritol <=> 2-C-Methyl-D-erythritol 2,4-cyclodiphosphate. 2-Phospho-4-(cytidine 5'-diphospho)-2-C-methyl-D-erythritol <=> 2-C-Methyl-D-erythritol 2,4-cyclodiphosphate + CMP (R05637, EC 4.6.1.12). Catalysed by 2-C-methyl-D-erythritol 4-phosphate cytidylyltransferase / 2-C-methyl-D-erythritol 2,4-cyclodiphosphate synthase: ispDF.
(6) 2-C-Methyl-D-erythritol 2,4-cyclodiphosphate <=> 1-Hydroxy-2-methyl-2-butenyl 4-diphosphate. 2-C-Methyl-D-erythritol 2,4-cyclodiphosphate + 2 Reduced ferredoxin <=> 1-Hydroxy-2-methyl-2-butenyl 4-diphosphate + H2O + 2 Oxidized ferredoxin (R08689, EC 1.17.7.1). Catalysed by (E)-4-hydroxy-3-methylbut-2-enyl-diphosphate synthase: RL4630. Alternatively: 1-Hydroxy-2-methyl-2-butenyl 4-diphosphate + H2O + Oxidized flavodoxin <=> 2-C-Methyl-D-erythritol 2,4-cyclodiphosphate + Reduced flavodoxin (R10859, EC 1.17.7.3). Catalysed by (E)-4-hydroxy-3-methylbut-2-enyl-diphosphate synthase: RL4630.
(7) 1-Hydroxy-2-methyl-2-butenyl 4-diphosphate <=> Isopentenyl diphosphate. 1-Hydroxy-2-methyl-2-butenyl 4-diphosphate + 2 Reduced ferredoxin + 2 H+ <=> Isopentenyl diphosphate + 2 Oxidized ferredoxin + H2O (R05884, EC 1.17.7.4). Catalysed by 4-hydroxy-3-methylbut-2-en-1-yl diphosphate reductase: ispH (RL1030).
(8) Isopentenyl diphosphate <=> Dimethylallyl diphosphate. Reaction R01123. No gene is listed for this step.

Reaction sequence 16 (genes listed for only part of it)
(1) L-Aspartate <=> 4-Phospho-L-aspartate. Reaction R00480 (aspC), as in step 1 of reaction sequence 6.
(2) 4-Phospho-L-aspartate <=> L-Aspartate 4-semialdehyde. Reaction R02291 (asd), as in step 2 of reaction sequence 6.
(3) L-Aspartate 4-semialdehyde <=> (2S,4S)-4-Hydroxy-2,3,4,5-tetrahydrodipicolinate. L-Aspartate 4-semialdehyde + Pyruvate <=> (2S,4S)-4-Hydroxy-2,3,4,5-tetrahydrodipicolinate + H2O (R10147, EC 4.3.3.7). Catalysed by 4-hydroxy-tetrahydrodipicolinate synthase: mosA (RL1502), dapA1 (RL1811), RL3247, RL3594, RL4423, dapA2 (RL4484), pRL110028, pRL120004, pRL120328, pRL120528, pRL120776, pRL90100.
(4) (2S,4S)-4-Hydroxy-2,3,4,5-tetrahydrodipicolinate <=> 2,3,4,5-Tetrahydrodipicolinate. 2,3,4,5-Tetrahydrodipicolinate + NAD+ + H2O <=> (2S,4S)-4-Hydroxy-2,3,4,5-tetrahydrodipicolinate + NADH + H+ (R04198, EC 1.17.1.8). Catalysed by 4-hydroxy-tetrahydrodipicolinate reductase: dapB1 (RL0180), dapB2 (RL3002). Alternatively: 2,3,4,5-Tetrahydrodipicolinate + NADP+ + H2O <=> (2S,4S)-4-Hydroxy-2,3,4,5-tetrahydrodipicolinate + NADPH + H+ (R04199, EC 1.17.1.8). Catalysed by 4-hydroxy-tetrahydrodipicolinate reductase: dapB1, dapB2.
(5) 2,3,4,5-Tetrahydrodipicolinate <=> LL-2,6-Diaminoheptanedioate. Reaction R07613. No gene is listed for this step.
(6) LL-2,6-Diaminoheptanedioate <=> meso-2,6-Diaminoheptanedioate (R02735, EC 5.1.1.7). Catalysed by diaminopimelate epimerase: dapF (RL4545).
(7) meso-2,6-Diaminoheptanedioate <=> L-Lysine. meso-2,6-Diaminoheptanedioate <=> L-Lysine + CO2 (R00451, EC 4.1.1.20). Catalysed by diaminopimelate decarboxylase: lysA (RL4325).

Reaction sequence 17 (genes listed for only part of it)
(1) L-Glutamyl-tRNA(Glu) <=> (S)-4-Amino-5-oxopentanoate. Reaction R04109. No gene is listed for this step.
(2) (S)-4-Amino-5-oxopentanoate <=> 5-Aminolevulinate. Reaction R02272 (optG), as in step 3 of reaction sequence 13.
(3) 5-Aminolevulinate <=> Porphobilinogen. Reaction R00036 (hemB), as in step 4 of reaction sequence 13.
(4) Porphobilinogen <=> Hydroxymethylbilane. Reaction R00084 (hemC), as in step 5 of reaction sequence 13.
(5) Hydroxymethylbilane <=> Uroporphyrinogen III. Reaction R03165 (RL4496), as in step 6 of reaction sequence 13.
(6) Uroporphyrinogen III <=> Precorrin 2. 2 S-Adenosyl-L-methionine + Uroporphyrinogen III <=> 2 S-Adenosyl-L-homocysteine + Precorrin 2 (R03194, EC 2.1.1.107). Catalysed by uroporphyrin-III C-methyltransferase / precorrin-2 dehydrogenase / sirohydrochlorin ferrochelatase: cysG2 (RL2288); uroporphyrin-III C-methyltransferase: cobA (RL2824).
(7) Precorrin 2 <=> Sirohydrochlorin. Precorrin 2 + NAD+ <=> Sirohydrochlorin + NADH + H+ (R03947, EC 1.3.1.76). Catalysed by uroporphyrin-III C-methyltransferase / precorrin-2 dehydrogenase / sirohydrochlorin ferrochelatase: cysG2.
(8) Sirohydrochlorin <=> Siroheme. Siroheme + 2 H+ <=> Fe2+ + Sirohydrochlorin (R02864, EC 4.99.1.4). Catalysed by uroporphyrin-III C-methyltransferase / precorrin-2 dehydrogenase / sirohydrochlorin ferrochelatase: cysG2.

Reaction sequence 18 (genes listed for only part of it)
(1) Chorismate <=> 4-Hydroxybenzoate. Reaction R01302. No gene is listed for this step.
(2) 4-Hydroxybenzoate + all-trans-Polyprenyl diphosphate <=> 4-Hydroxy-3-polyprenylbenzoate. all-trans-Polyprenyl diphosphate + 4-Hydroxybenzoate <=> 4-Hydroxy-3-polyprenylbenzoate + Diphosphate (R05000, EC 2.5.1.39). Catalysed by 4-hydroxybenzoate polyprenyltransferase: RL0956, ubiA (RL2990).
(3) 4-Hydroxy-3-polyprenylbenzoate <=> 2-Polyprenylphenol. 2-Polyprenylphenol + CO2 <=> 4-Hydroxy-3-polyprenylbenzoate (R04985, EC 4.1.1.98). Catalysed by flavin prenyltransferase: RL4462.
(4) 2-Polyprenylphenol <=> 2-Polyprenyl-6-hydroxyphenol. Reaction R08768. No gene is listed for this step.
(5) 2-Polyprenyl-6-hydroxyphenol <=> 2-Polyprenyl-6-methoxyphenol. 2-Polyprenyl-6-hydroxyphenol + S-Adenosyl-L-methionine <=> 2-Polyprenyl-6-methoxyphenol + S-Adenosyl-L-homocysteine (R08769, EC 2.1.1.222). Catalysed by 2-polyprenyl-6-hydroxyphenyl methylase / 3-demethylubiquinone-9 3-methyltransferase: ubiG (RL4286).
(6) 2-Polyprenyl-6-methoxyphenol <=> 2-Methoxy-6-all-trans-polyprenyl-1,4-benzoquinol. 2-Polyprenyl-6-methoxyphenol + Oxygen <=> 2-Methoxy-6-all-trans-polyprenyl-1,4-benzoquinol + H2O (R12658, EC 1.14.13.-). Catalysed by 2-octaprenyl-6-methoxyphenol hydroxylase: ubiF (RL2292), ubiF (RL4568).

This pathway is Biosynthesis of secondary metabolites - Rhizobium johnstonii.
KEGG pathway rle01110
Class: Pathway map
